One subsystem of AGORA2 Streptococcus pneumoniae SPN033038, a genome-scale metabolic model of Streptococcus pneumoniae SPN033038, version 2.01: 155 reactions and 108 genes.

reaction | equation | compartment | EC | gene rule | PMID
Demand for ATP, Cytosolic | ATP + H2O => ADP + H+ + phosphate | cytosol | - | - | -
DNA replication | => DNA replication | cytosol | - | SPN033038_RS10015 and unknown gene and SPN033038_RS04165 and SPN033038_RS00450 and SPN033038_RS03410 and SPN033038_RS04170 and SPN033038_RS10785 and unknown gene and SPN033038_RS05065 and SPN033038_RS10445 and SPN033038_RS05060 and unknown gene and SPN033038_RS02430 and SPN033038_RS01140 and SPN033038_RS00930 and SPN033038_RS00250 and SPN033038_RS10250 and SPN033038_RS11000 and SPN033038_RS10500 and SPN033038_RS00330 and SPN033038_RS00480 and SPN033038_RS01060 and SPN033038_RS03280 | -
Protein biosynthesis | => Protein biosynthesis | cytosol | - | SPN033038_RS05635 and SPN033038_RS07365 and SPN033038_RS07780 and SPN033038_RS01290 and SPN033038_RS01320 and SPN033038_RS07370 and SPN033038_RS08360 and SPN033038_RS07425 and SPN033038_RS02820 and SPN033038_RS03025 and SPN033038_RS07430 and SPN033038_RS07385 and SPN033038_RS00425 and SPN033038_RS02425 and SPN033038_RS05015 and SPN033038_RS07360 and SPN033038_RS07400 and SPN033038_RS07415 and SPN033038_RS02845 and SPN033038_RS08490 and SPN033038_RS07405 and SPN033038_RS07480 and SPN033038_RS01505 and SPN033038_RS07775 and SPN033038_RS08465 and SPN033038_RS04855 and SPN033038_RS00415 and SPN033038_RS07390 and SPN033038_RS05695 and SPN033038_RS05280 and SPN033038_RS07440 and unknown gene and SPN033038_RS02105 and SPN033038_RS07490 and SPN033038_RS07350 and SPN033038_RS07375 and SPN033038_RS03405 and SPN033038_RS08470 and SPN033038_RS07650 and SPN033038_RS02435 and SPN033038_RS10075 and SPN033038_RS01500 and SPN033038_RS07395 and SPN033038_RS09160 and SPN033038_RS05740 and SPN033038_RS07475 and SPN033038_RS07655 and SPN033038_RS07420 and SPN033038_RS08475 and SPN033038_RS07470 and SPN033038_RS07380 and SPN033038_RS07355 and SPN033038_RS07345 and SPN033038_RS09205 and unknown gene and SPN033038_RS07410 and SPN033038_RS09395 and SPN033038_RS02110 and SPN033038_RS05825 and SPN033038_RS01800 and (SPN033038_RS06345 or SPN033038_RS11190 or SPN033038_RS05630) and SPN033038_RS09095 and SPN033038_RS11130 and SPN033038_RS09150 and SPN033038_RS07445 and SPN033038_RS05225 and SPN033038_RS09780 and SPN033038_RS05970 and SPN033038_RS11125 and SPN033038_RS06735 and SPN033038_RS05925 and SPN033038_RS05155 and SPN033038_RS07435 and SPN033038_RS10355 and SPN033038_RS10150 and SPN033038_RS07580 and SPN033038_RS01650 | -
RNA transcription | => RNA transcription | cytosol | - | SPN033038_RS00965 and unknown gene and SPN033038_RS01065 and SPN033038_RS02520 and SPN033038_RS10095 and SPN033038_RS04685 and SPN033038_RS06190 and SPN033038_RS04680 and SPN033038_RS00960 and SPN033038_RS07485 and unknown gene and SPN033038_RS09000 and SPN033038_RS00255 | -
Boundary reactions, cytosol, leaves the system: 4-Hydroxy-benzyl alcohol; 5-deoxyribose; 5-Methylthio-D-ribose; Hydroquinone; Sodium; Ubiquinol-8; teichuronic acid (GlcA + GalNac, 45 repeating unit).
Boundary reactions, cytosol, both ways: 4,5-dihydroxy-2,3-pentanedione; Produced biomass; Peptidoglycan polymer (n-1 subunits).
Boundary reactions, extracellular space, both ways: meso-2,6-Diaminoheptanedioate; 4-Aminobenzoate; 4-Amino-5-hydroxymethyl-2-methylpyrimidine; 7-Aminoclonazepam; Tyr-194 of apo-glycogenin protein (primer for glycogen synthesis); Acetate; Acetaldehyde; N-acetyl-D-glucosamine; N-acetylneuraminate; Adenine; Adenosylcobalamin; L-alanine; L-alanyl-L-aspartate; L-alanyl-L-glutamine; L-alanyl-L-glutamate; L-alanylglycine; L-alanyl-L-histidine; L-alanyl-L-leucine; L-alanyl-L-threonine; 7-Amino Nitrozepam; L-arabinose; Arbutin; L-arginine; L-asparagine; L-aspartate; Biotin; calcium(2+); Cadmium; cellobiose; L-cysteinylglycine; Chloramphenicol; Chloride; Carbon dioxide; Co2+; Cu2+; L-cysteine; Clonazepam; Gemcitabine; 2,2-Difluorodeoxyuridine; Ethanol; formaldehyde; Fe2+; Fe3+; Folate; Formate; D-Fructose; D-Galactose; galactitol; D-Glucosamine; glycolaldehyde; D-glucose; D-glucuronate; L-glutamine; L-glutamate; Glycine; Glycyl-L-asparagine; Glycyl-L-aspartate; glycine betaine; Glycerol; Gly-Cys; Glycyl-L-glutamine; Glycyl-L-glutamate; glycogen, structure 2 (glycogenin-1,6-{7[1,4-Glc], 4[1,4-Glc]}); glycogen, structure 4 (glycogenin-1,6-{2[1,4-Glc], [1,4-Glc]}); glycogen, structure 5 (glycogenin-2[1,4-Glc]); Glycylleucine; Glycyl-L-methionine; Glycylphenylalanine; Glycylproline; Glycyl-L-tyrosine; proton; Water; hyaluronan; hyaluronan degradation product 1; hyaluronan biosynthesis, precursor 1; Hg2+; L-histidine; L-isoleucine; Chicory inulin; potassium; Kestose (2 fru, 1 glc inulin-type fructo-oligosaccharide); Kestopentaose (4 fru, 1 glc inulin-type fructo-oligosaccharide); Kestotetraose (3 fru, 1 glc inulin-type fructo-oligosaccharide); L-lactate; Lactulose; Lactose; L-leucine; L-lysine; Maltose; Maltohexaose; maltotriose; D-Mannose; mannotriose (beta-1,4); D-Methionine; L-methionine; L-methionyl-L-alanine; L-methionine-R-sulfoxide; L-Methionine Sulfoxide; magnesium; Mn2+; D-Mannitol; Menaquinone 7; Sodium; Nicotinate; Nicotinamide; Nitrosochloramphenicol; Ammonium; NMN; Nitrate; Nitrazepam, Benzalin, Neozepam; O2; Ornithine; Lead; L-phenylalanine; Protoheme; hydrogenphosphate; (R)-Pantothenate; L-proline; Putrescine; Pyridoxine; Raffinose; Riboflavin; Salicin; D-glucitol; sulfate; Spermidine; Succinate; Sucrose; Thiamin; L-threonine; trimethylamine; Trimethylamine N-oxide; Trehalose; L-tryptophan; L-tyrosine; uracil; Urea; L-valine; Xanthine; aldehydo-D-xylose; Zinc.

Subsystem: Exchange/demand reaction